One subsystem of Path2Models BMID000000141684, a genome-scale metabolic model of Agrobacterium vitis (strain S4 / ATCC BAA-846): 7 reactions and 16 genes.
The model assigns no subsystems; reactions are grouped by the KEGG pathway of their KEGG reaction, so a group may be only a fragment of its pathway. Arrows are two-way because the pipeline did not curate directions.

1. L-Gulono-1,4-lactone lactonohydrolase, EC 3.1.1.17, 3.1.1.25
   H2O + L-gulono-1,4-lactone <-> H(+) + L-gulonate  (intracellular)
   Genes: Avi_5723
   KEGG R02933

2. 5-Dehydro-4-deoxy-D-glucarate tartronate-semialdehyde-lyase, EC 4.1.2.20
   pyruvate + 2-hydroxy-3-oxopropanoate <-> 5-dehydro-4-deoxy-D-glucarate(2-)  (intracellular)
   KEGG R02754

3. galactarate hydro-lyase (5-dehydro-4-deoxy-D-glucarate-forming), EC 4.2.1.42
   H2O + 5-dehydro-4-deoxy-D-glucarate(2-) <-> D-galactarate  (intracellular)
   Genes: Avi_6103 or MetaCyc_GH2Y_4238_MONOMER
   KEGG R05608

4. 5-Dehydro-4-deoxy-D-glucarate hydro-lyase (decarboxylating), EC 4.2.1.41
   H(+) + 5-dehydro-4-deoxy-D-glucarate(2-) <-> CO(2) + H2O + 2,5-dioxopentanoate  (intracellular)
   Genes: Avi_5701 or MetaCyc_GH2Y_3896_MONOMER
   KEGG R02279

5. 2,5-dioxopentanoate:NADP+ 5-oxidoreductase, EC 1.2.1.-, 1.2.1.26, 1.2.1.3
   H2O + NADP(+) + 2,5-dioxopentanoate <-> 2 H(+) + 2-oxoglutarate + NADPH  (intracellular)
   Genes: Avi_3181 or Avi_3559 or Avi_5334 or Avi_5673 or Avi_5719 or Avi_6088 or Avi_8188 or MetaCyc_GH2Y_4022_MONOMER
   KEGG R00264

6. UDP-glucose:NAD+ 6-oxidoreductase, EC 1.1.1.22
   H2O + UDP-D-glucose(2-) + 2 NAD(+) <-> 3 H(+) + 2 NADH(2-) + UDP-alpha-D-glucuronate(3-)  (intracellular)
   Genes: Avi_1502 or MetaCyc_GH2Y_1138_MONOMER or MetaCyc_GH2Y_2954_MONOMER
   KEGG R00286

7. D-Glucuronolactone:NAD+ oxidoreductase, EC 1.2.1.3
   3 H(+) + NADH(2-) + D-glucarate <-> D-glucurono-6,3-lactone + 2 H2O + NAD(+)  (intracellular)
   Genes: Avi_3181 or Avi_3559 or Avi_5334 or Avi_5673 or Avi_5719 or Avi_6088 or Avi_8188
   KEGG R02957

Subsystem: Ascorbate and aldarate metabolism